EMBL GEMs Eubacterium hallii DSM 3353: Glycolysis / Gluconeogenesis
Organism: Eubacterium hallii DSM 3353
20 reactions and 29 genes.
The model file names no subsystems; reactions are grouped by the subsystem or pathway that their identifiers have in BiGG, VMH, KEGG or MetaCyc, so a group may be only a fragment of its pathway.

- Ethanol + NADP+ <-> Acetaldehyde + H+ + NADPH in the cytosol. Alcohol dehydrogenase (ethanol, NADP) (EC 1.1.1.1, 1.1.1.184, 1.1.1.2), no gene assigned.
- D-Glycerate 2-phosphate <-> H2O + Phosphoenolpyruvate in the cytosol. Enolase (EC 4.2.1.11), encoded by eno [WP_005346694_1] or eno [WP_022170078_1].
- ADP + H+ + Phosphoenolpyruvate -> ATP + Pyruvate in the cytosol. Pyruvate kinase (EC 2.7.1.40), encoded by pyk [WP_005350754_1] or KDJ91_RS04020 [WP_005351249_1].
- L-Lactate + NAD+ <-> H+ + NADH + Pyruvate in the cytosol. L-lactate dehydrogenase (EC 1.1.1.27), encoded by KDJ91_RS10315 [WP_005343527_1] or KDJ91_RS04290 [WP_005348834_1] or KDJ91_RS10805 [WP_044923553_1].
- Beta D glucose 6 phosphate <-> D-Fructose 6-phosphate in the cytosol. Glucose 6 phosphate isomerase (EC 5.3.1.9), encoded by KDJ91_RS10365 [WP_005347661_1].
- ATP + D-Fructose 6-phosphate -> ADP + D-Fructose 1,6-bisphosphate + H+ in the cytosol. Phosphofructokinase (EC 2.7.1.11), encoded by KDJ91_RS00530 [WP_005345125_1] or pfkA [WP_005348921_1].
- D-Fructose 1,6-bisphosphate <-> Dihydroxyacetone phosphate + Glyceraldehyde 3-phosphate in the cytosol. Fructose-bisphosphate aldolase (EC 4.1.2.13), encoded by KDJ91_RS07350 [WP_005348203_1] or fba [WP_005348292_1] or KDJ91_RS00690 [WP_005349278_1].
- Dihydroxyacetone phosphate <-> Glyceraldehyde 3-phosphate in the cytosol. Triose-phosphate isomerase (EC 5.3.1.1), encoded by KDJ91_RS00215 [WP_005344499_1] or tpiA [WP_005350609_1].
- Glyceraldehyde 3-phosphate + NAD+ + Phosphate <-> 3-Phospho-D-glyceroyl phosphate + H+ + NADH in the cytosol. Glyceraldehyde-3-phosphate dehydrogenase (EC 1.2.1.59), encoded by gap [WP_005350605_1].
- 3-Phospho-D-glycerate + ATP <-> 3-Phospho-D-glyceroyl phosphate + ADP in the cytosol. Phosphoglycerate kinase (EC 2.7.2.3), encoded by KDJ91_RS00215 [WP_005344499_1] or KDJ91_RS04690 [WP_005350607_1].
- D-Fructose 1,6-bisphosphate + H2O -> D-Fructose 6-phosphate + Phosphate in the cytosol. Fructose-bisphosphatase (EC 3.1.3.11), encoded by KDJ91_RS10415 [WP_005347637_1].
- D-Glucose 6-phosphate <-> D-Fructose 6-phosphate in the cytosol. Glucose-6-phosphate isomerase (EC 5.3.1.9), encoded by KDJ91_RS10365 [WP_005347661_1].
- D-Glycerate 2-phosphate <-> 3-Phospho-D-glycerate in the cytosol. Phosphoglycerate mutase (EC 5.4.2.12), encoded by KDJ91_RS10375 [WP_005347655_1] or gpmI [WP_005350611_1] or KDJ91_RS10010 [WP_005351617_1] or KDJ91_RS15010 [WP_021650153_1].
- D-Glucose 6-phosphate + H2O -> D-Glucose + Phosphate in the cytosol. Glucose-6-phosphate phosphatase (EC 3.1.3.9), encoded by KDJ91_RS09385 [WP_005347693_1].
- ATP + D-Glucose -> ADP + D-Glucose 6-phosphate + H+ in the cytosol. Hexokinase (D-glucose:ATP) (EC 2.7.1.2), encoded by KDJ91_RS07015 [WP_022170746_1].
- Glycogen -> Branching glycogen in the cytosol. 1,4-alpha-glucan branching enzyme (glycogen -> bglycogen) (EC 2.4.1.18), encoded by glgB [WP_044922918_1].
- Branching glycogen + Phosphate -> D-Glucose 1-phosphate in the cytosol. Glycogen phosphorylase (EC 2.4.1.1), encoded by KDJ91_RS14355 [WP_005343316_1] or KDJ91_RS01760 [WP_005344414_1].
- ATP + D-Glucose 1-phosphate + H+ -> ADPglucose + Diphosphate in the cytosol. Glucose-1-phosphate adenylyltransferase (EC 2.7.7.27), encoded by KDJ91_RS01005 [WP_005349454_1] or glgD [WP_005349457_1].
- ADPglucose -> ADP + Glycogen + H+ in the cytosol. Glycogen synthase (ADPGlc) (EC 2.4.1.21), encoded by glgA [WP_005348359_1] or glgA [WP_005350044_1].
- Glycogen + Phosphate -> D-Glucose 1-phosphate in the cytosol. Glycogen phosphorylase, encoded by KDJ91_RS14355 [WP_005343316_1] or KDJ91_RS01760 [WP_005344414_1] or glgB [WP_044922918_1].